Glutathione metabolism in Staphylococcus aureus A9765
Subsystem of AGORA2 Staphylococcus aureus A9765, a genome-scale metabolic model of Staphylococcus aureus A9765, version 2.01. It holds 6 reactions and 4 genes.

- L-3-Cyanoalanine + L-glutamate + H+ ⇌ gamma-Glutamyl-beta-cyanoalanine + H2O in the cytosol. (5-Glutamyl)-peptide:amino-acid 5-glutamyltransferase (EC 2.3.2.2), encoded by SAPG_RS09525.
- L-3-Cyanoalanine + L-glutamate + 2 H+ → gamma-Glutamyl-3-aminopropiononitrile + CO2 + H2O in the cytosol. (5-Glutamyl)-peptide:amino-acid 5-glutamyltransferase (EC 2.3.2.2), encoded by SAPG_RS09525.
- L-cysteinylglycine + H2O → L-cysteine + Glycine in the cytosol. Alanyl Aminopeptidase (Cys-Gly) (EC 3.4.11.1, 3.4.11.2, 3.4.11.23, 3.4.13.-, 3.4.13.18), encoded by SAPG_RS13075 or SAPG_RS11310 or SAPG_RS14990.
- ATP + L-cysteine + L-glutamate → ADP + gamma-L-Glutamyl-L-cysteine + H+ + phosphate in the cytosol. Gamma-Glutamylcysteine Synthetase (EC 6.3.2.2), no gene assigned.
- ATP + gamma-L-Glutamyl-L-cysteine + Glycine → ADP + Reduced glutathione + H+ + phosphate in the cytosol. Glutathione Synthetase (EC 6.3.2.3), no gene assigned.
- L-cysteinylglycine + L-glutamate → Reduced glutathione + H2O in the cytosol. Gamma-glutamyltransferase (EC 2.3.2.2), encoded by SAPG_RS09525.

Genes: SAPG_RS09525, SAPG_RS13075, SAPG_RS11310, SAPG_RS14990